Cardiolipin Biosynthesis CL(i-13:0/i-18:0/i-20:0/a-13:0) (SMP0059105, PW060042)

Organism: Homo sapiens
Category: Disease

Summary:
Cardiolipin (CL) is an important component of the inner mitochondrial membrane where it constitutes about 20% of the total lipid composition. It is essential for the optimal function of numerous enzymes that are involved in mitochondrial energy metabolism. (Wikipedia) Cardiolipin biosynthesis occurs mainly in the mitochondria, but there also exists an alternative synthesis route for CDP-diacylglycerol that takes place in the endoplasmic reticulum. This second route may supplement this pathway. All membrane-localized enzymes are coloured dark green in the image. First, dihydroxyacetone phosphate (or glycerone phosphate) from glycolysis is used by the cytosolic enzyme glycerol-3-phosphate dehydrogenase [NAD(+)] to synthesize sn-glycerol 3-phosphate. Second, the mitochondrial outer membrane enzyme glycerol-3-phosphate acyltransferase esterifies an acyl-group to the sn-1 position of sn-glycerol 3-phosphate to form 1-acyl-sn-glycerol 3-phosphate (lysophosphatidic acid or LPA). Third, the enzyme 1-acyl-sn-glycerol-3-phosphate acyltransferase converts LPA into phosphatidic acid (PA or 1,2-diacyl-sn-glycerol 3-phosphate) by esterifying an acyl-group to the sn-2 position of the glycerol backbone. PA is then transferred to the inner mitochondrial membrane to continue cardiolipin synthesis. Fourth, magnesium-dependent phosphatidate cytidylyltransferase catalyzes the conversion of PA into CDP-diacylglycerol. Fifth, CDP-diacylglycerol--glycerol-3-phosphate 3-phosphatidyltransferase synthesizes phosphatidylglycerophosphate (PGP). Sixth, phosphatidylglycerophosphatase and protein-tyrosine phosphatase dephosphorylates PGP to form phosphatidylglycerol (PG). Last, cardiolipin synthase catalyzes the synthesis of cardiolipin by transferring a phosphatidyl group from a second CDP-diacylglycerol to PG. It requires a divalent metal cation cofactor. Newly synthesized cardiolipins undergo remodeling, a process carried out by the enzyme tafazzin. A mutated tafazzin gene disrupts this post-synthetic remodeling and causes Barth syndrome (BTHS), an X-linked human disease (PMID: 16973164). BTHS patients seem to lack acyl specificity and consequently, many potential cardiolipin species can exist (PMID: 16226238).

Steps:
1. NADH + Dihydroxyacetone phosphate + Hydrogen Ion => NAD + Glycerol 3-phosphate; catalysed by Glycerol-3-phosphate dehydrogenase [NAD(+)], cytoplasmic (GPD1)
2. Isotridecanoyl-CoA + Glycerol 3-phosphate => Coenzyme A + LPA(i-13:0/0:0); catalysed by Glycerol-3-phosphate acyltransferase 1, mitochondrial (GPAM)
3. LPA(i-13:0/0:0) + Isooctadecanoyl-CoA => Coenzyme A + PA(i-13:0/i-18:0); catalysed by 1-acyl-sn-glycerol-3-phosphate acyltransferase epsilon (AGPAT5)
4. Cytidine triphosphate + PA(i-13:0/i-18:0) => CDP-DG(i-13:0/i-18:0) + Pyrophosphate; catalysed by Phosphatidate cytidylyltransferase 2 (CDS2); EC 2.7.7.41
5. CDP-DG(i-13:0/i-18:0) + Glycerol 3-phosphate => Cytidine monophosphate + PGP(i-13:0/i-18:0); catalysed by CDP-diacylglycerol--glycerol-3-phosphate 3-phosphatidyltransferase, mitochondrial (PGS1); EC 2.7.8.5
6. PGP(i-13:0/i-18:0) + Water => PG(i-13:0/i-18:0) + Phosphate; catalysed by Phosphatidylglycerophosphatase and protein-tyrosine phosphatase 1 (PTPMT1)
7. PG(i-13:0/i-18:0) + CDP-DG(i-20:0/a-13:0) => Cytidine monophosphate + CL(i-13:0/i-18:0/i-20:0/a-13:0); catalysed by Cardiolipin synthase (CRLS1)

Linked pathways:
Glycolysis via Dihydroxyacetone phosphate

Proteins:
Phosphatidate cytidylyltransferase 2 (CDS2, O95674); Cardiolipin synthase (CRLS1, Q9UJA2); CDP-diacylglycerol--glycerol-3-phosphate 3-phosphatidyltransferase, mitochondrial (PGS1, Q32NB8); Glycerol-3-phosphate acyltransferase 1, mitochondrial (GPAM, Q9HCL2); Glycerol-3-phosphate dehydrogenase [NAD(+)], cytoplasmic (GPD1, P21695); Phosphatidylglycerophosphatase and protein-tyrosine phosphatase 1 (PTPMT1, Q8WUK0); 1-acyl-sn-glycerol-3-phosphate acyltransferase epsilon (AGPAT5, Q9NUQ2)

Metabolites:
CDP-DG(i-13:0/i-18:0); CDP-DG(i-20:0/a-13:0); CL(i-13:0/i-18:0/i-20:0/a-13:0); Coenzyme A; Cytidine monophosphate; Cytidine triphosphate; Dihydroxyacetone phosphate; Glycerol 3-phosphate; Hydrogen Ion; Isooctadecanoyl-CoA; Isotridecanoyl-CoA; LPA(i-13:0/0:0); NAD; NADH; PA(i-13:0/i-18:0); PG(i-13:0/i-18:0); PGP(i-13:0/i-18:0); Phosphate; Pyrophosphate; Water

References:
PMID 16678169, PMID 21173190, PMID 22409430, PMID 18238778, PMID 16460752, PMID 24549054, PMID 7772607, PMID 14702039, PMID 17974005